2-Oxocarboxylic acid metabolism - Pukyongiella litopenaei
KEGG pathway thas01210
Organism: Pukyongiella litopenaei (Prokaryotes > Bacteria > Alphaproteobacteria > Pukyongiella)
Genes are placed on KEGG's reference pathway by orthology. The organism may not use every step.
Class: Pathway map

[Valine/isoleucine biosynthesis, pyruvate => valine / 2-oxobutanoate => isoleucine (module M00019, complete in this genome)]
Step 1: Pyruvate => (S)-2-Acetolactate. (S)-2-Acetolactate + CO2 <=> 2 Pyruvate (R00226, EC 2.2.1.6). Catalysed by acetolactate synthase I/II/III large subunit: C6Y53_04885, C6Y53_09505, C6Y53_13475, C6Y53_16205; acetolactate synthase I/III small subunit: ilvN (C6Y53_16200).
Step 2: (S)-2-Acetolactate <=> 3-Hydroxy-3-methyl-2-oxobutanoic acid (R05071, EC 1.1.1.86). Catalysed by ketol-acid reductoisomerase: ilvC (C6Y53_04915), ilvC (C6Y53_15725).
Step 3: 3-Hydroxy-3-methyl-2-oxobutanoic acid => (R)-2,3-Dihydroxy-3-methylbutanoate. (R)-2,3-Dihydroxy-3-methylbutanoate + NADP+ <=> 3-Hydroxy-3-methyl-2-oxobutanoic acid + NADPH + H+ (R04440, EC 1.1.1.86). Catalysed by ketol-acid reductoisomerase: ilvC.
Alternative to steps 2-3: (S)-2-Acetolactate => (R)-2,3-Dihydroxy-3-methylbutanoate. (R)-2,3-Dihydroxy-3-methylbutanoate + NADP+ <=> (S)-2-Acetolactate + NADPH + H+ (R04439, EC 1.1.1.86). Catalysed by ketol-acid reductoisomerase: ilvC.
Step 4: (R)-2,3-Dihydroxy-3-methylbutanoate => 3-Methyl-2-oxobutanoic acid. (R)-2,3-Dihydroxy-3-methylbutanoate <=> 3-Methyl-2-oxobutanoic acid + H2O (R04441, EC 4.2.1.9). Catalysed by dihydroxy-acid dehydratase: ilvD (C6Y53_05765), ilvD (C6Y53_12645).
Step 5: 3-Methyl-2-oxobutanoic acid <=> L-Valine. L-Valine + 2-Oxoglutarate <=> 3-Methyl-2-oxobutanoic acid + L-Glutamate (R01214, EC 2.6.1.42). Catalysed by branched-chain amino acid aminotransferase: C6Y53_05275, C6Y53_11895, C6Y53_14675.
Step 6: New starting compound: 2-Oxobutanoate => (S)-2-Aceto-2-hydroxybutanoate. Pyruvate + 2-Oxobutanoate <=> (S)-2-Aceto-2-hydroxybutanoate + CO2 (R08648, EC 2.2.1.6). Catalysed by acetolactate synthase I/II/III large subunit: C6Y53_04885, C6Y53_09505, C6Y53_13475, C6Y53_16205; acetolactate synthase I/III small subunit: ilvN.
Step 7: (S)-2-Aceto-2-hydroxybutanoate <=> (R)-3-Hydroxy-3-methyl-2-oxopentanoate (R05069, EC 1.1.1.86). Catalysed by ketol-acid reductoisomerase: ilvC.
Step 8: (R)-3-Hydroxy-3-methyl-2-oxopentanoate => (R)-2,3-Dihydroxy-3-methylpentanoate. (R)-2,3-Dihydroxy-3-methylpentanoate + NADP+ <=> (R)-3-Hydroxy-3-methyl-2-oxopentanoate + NADPH + H+ (R05068, EC 1.1.1.86). Catalysed by ketol-acid reductoisomerase: ilvC.
Step 9: (R)-2,3-Dihydroxy-3-methylpentanoate => (S)-3-Methyl-2-oxopentanoic acid. (R)-2,3-Dihydroxy-3-methylpentanoate <=> (S)-3-Methyl-2-oxopentanoic acid + H2O (R05070, EC 4.2.1.9). Catalysed by dihydroxy-acid dehydratase: ilvD.
Step 10: (S)-3-Methyl-2-oxopentanoic acid <=> L-Isoleucine. L-Isoleucine + 2-Oxoglutarate <=> (S)-3-Methyl-2-oxopentanoic acid + L-Glutamate (R02199, EC 2.6.1.42). Catalysed by branched-chain amino acid aminotransferase: C6Y53_05275, C6Y53_11895, C6Y53_14675.

[Citrate cycle, first carbon oxidation, oxaloacetate => 2-oxoglutarate (module M00010, complete in this genome)]
Step 1: Oxaloacetate + Acetyl-CoA => Citrate. Citrate + CoA <=> Acetyl-CoA + H2O + Oxaloacetate (R00351, EC 2.3.3.1, 2.3.3.5). Catalysed by citrate synthase: gltA (C6Y53_17075); 2-methylcitrate synthase: C6Y53_15140.
Step 2: Citrate => Isocitrate. Citrate <=> cis-Aconitate + H2O (R01325, EC 4.2.1.3). Catalysed by aconitate hydratase A / 2-methylisocitrate dehydratase: acnA (C6Y53_16970). Then: Isocitrate <=> cis-Aconitate + H2O (R01900, EC 4.2.1.3). Catalysed by aconitate hydratase A / 2-methylisocitrate dehydratase: acnA. Alternatively: Citrate <=> Isocitrate (R01324, EC 4.2.1.3). Catalysed by aconitate hydratase A / 2-methylisocitrate dehydratase: acnA.
Step 3: Isocitrate => 2-Oxoglutarate. Isocitrate + NADP+ <=> Oxalosuccinate + NADPH + H+ (R01899, EC 1.1.1.42). Catalysed by isocitrate dehydrogenase: C6Y53_14245, C6Y53_16835. Then: Oxalosuccinate <=> 2-Oxoglutarate + CO2 (R00268, EC 1.1.1.42). Catalysed by isocitrate dehydrogenase: C6Y53_14245, C6Y53_16835. Alternatively: Isocitrate + NADP+ <=> 2-Oxoglutarate + CO2 + NADPH + H+ (R00267, EC 1.1.1.42). Catalysed by isocitrate dehydrogenase: C6Y53_14245, C6Y53_16835.

[Ornithine biosynthesis, glutamate => ornithine (module M00028, complete in this genome)]
Step 1: L-Glutamate => N-Acetyl-L-glutamate. Acetyl-CoA + L-Glutamate <=> CoA + N-Acetyl-L-glutamate (R00259, EC 2.3.1.1). Catalysed by glutamate N-acetyltransferase / amino-acid N-acetyltransferase: argJ (C6Y53_09330).
Step 2: N-Acetyl-L-glutamate => N-Acetyl-L-glutamate 5-phosphate. ATP + N-Acetyl-L-glutamate <=> ADP + N-Acetyl-L-glutamate 5-phosphate (R02649, EC 2.7.2.8). Catalysed by acetylglutamate kinase: argB (C6Y53_11930).
Step 3: N-Acetyl-L-glutamate 5-phosphate => N-Acetyl-L-glutamate 5-semialdehyde. N-Acetyl-L-glutamate 5-semialdehyde + Orthophosphate + NADP+ <=> N-Acetyl-L-glutamate 5-phosphate + NADPH + H+ (R03443, EC 1.2.1.38). Catalysed by N-acetyl-gamma-glutamyl-phosphate reductase: C6Y53_15825.
Step 4: N-Acetyl-L-glutamate 5-semialdehyde => N-Acetylornithine. N-Acetylornithine + 2-Oxoglutarate <=> N-Acetyl-L-glutamate 5-semialdehyde + L-Glutamate (R02283, EC 2.6.1.11). Catalysed by acetylornithine/N-succinyldiaminopimelate aminotransferase: C6Y53_14215.
Step 5: N-Acetylornithine => L-Ornithine. N-Acetylornithine + L-Glutamate <=> L-Ornithine + N-Acetyl-L-glutamate (R02282, EC 2.3.1.35). Catalysed by glutamate N-acetyltransferase / amino-acid N-acetyltransferase: argJ.

[Leucine biosynthesis, 2-oxoisovalerate => 2-oxoisocaproate (module M00432, complete in this genome)]
Step 1: 3-Methyl-2-oxobutanoic acid + Acetyl-CoA => alpha-Isopropylmalate. alpha-Isopropylmalate + CoA <=> Acetyl-CoA + 3-Methyl-2-oxobutanoic acid + H2O (R01213, EC 2.3.3.13). Catalysed by 2-isopropylmalate synthase: C6Y53_04715, C6Y53_07860.
Step 2: alpha-Isopropylmalate => (2R,3S)-3-Isopropylmalate. alpha-Isopropylmalate <=> 2-Isopropylmaleate + H2O (R03968, EC 4.2.1.33). Catalysed by 3-isopropylmalate/(R)-2-methylmalate dehydratase large subunit: leuC (C6Y53_09045); 3-isopropylmalate/(R)-2-methylmalate dehydratase small subunit: leuD (C6Y53_09055). Then: (2R,3S)-3-Isopropylmalate <=> 2-Isopropylmaleate + H2O (R04001, EC 4.2.1.33). Catalysed by 3-isopropylmalate/(R)-2-methylmalate dehydratase large subunit: leuC; 3-isopropylmalate/(R)-2-methylmalate dehydratase small subunit: leuD.
Step 3: (2R,3S)-3-Isopropylmalate => 4-Methyl-2-oxopentanoate. (2R,3S)-3-Isopropylmalate + NAD+ <=> (2S)-2-Isopropyl-3-oxosuccinate + NADH + H+ (R04426, EC 1.1.1.85). Catalysed by 3-isopropylmalate dehydrogenase: leuB (C6Y53_09065). Then: 4-Methyl-2-oxopentanoate + CO2 <=> (2S)-2-Isopropyl-3-oxosuccinate (R01652). Non-enzymatic.

[Isoleucine biosynthesis, pyruvate => 2-oxobutanoate (module M00535, partly present)]
Step 1: Pyruvate => (R)-2-Methylmalate. Reaction R07399. No gene is listed for this step.
Step 2: (R)-2-Methylmalate => 2-Methylmaleate. (R)-2-Methylmalate <=> 2-Methylmaleate + H2O (R03896, EC 4.2.1.35). Catalysed by 3-isopropylmalate/(R)-2-methylmalate dehydratase large subunit: leuC; 3-isopropylmalate/(R)-2-methylmalate dehydratase small subunit: leuD.
Step 3: 2-Methylmaleate => D-erythro-3-Methylmalate. 2-Methylmaleate + H2O <=> D-erythro-3-Methylmalate (R03898, EC 4.2.1.35). Catalysed by 3-isopropylmalate/(R)-2-methylmalate dehydratase large subunit: leuC; 3-isopropylmalate/(R)-2-methylmalate dehydratase small subunit: leuD.
Step 4: D-erythro-3-Methylmalate => 2-Oxobutanoate. 2-Oxobutanoate + CO2 + NADH + H+ <=> D-erythro-3-Methylmalate + NAD+ (R00994, EC 1.1.1.85). Catalysed by 3-isopropylmalate dehydrogenase: leuB.

[Further reactions]
L-Aspartate => 4-Phospho-L-aspartate. ATP + L-Aspartate <=> ADP + 4-Phospho-L-aspartate (R00480, EC 2.7.2.4). Catalysed by aspartate kinase: C6Y53_02915.
4-Phospho-L-aspartate => L-Aspartate 4-semialdehyde. L-Aspartate 4-semialdehyde + Orthophosphate + NADP+ <=> 4-Phospho-L-aspartate + NADPH + H+ (R02291, EC 1.2.1.11). Catalysed by aspartate-semialdehyde dehydrogenase: C6Y53_05630.
Links 2-Oxoglutarate + L-Phenylalanine and L-Glutamate + Phenylpyruvate. L-Phenylalanine + 2-Oxoglutarate <=> Phenylpyruvate + L-Glutamate (R00694, EC 2.6.1.1). Catalysed by aspartate aminotransferase: C6Y53_01660, C6Y53_06760; aspartate aminotransferase: C6Y53_14895.
Links 2-Oxoglutarate + L-Tyrosine and L-Glutamate + 3-(4-Hydroxyphenyl)pyruvate. L-Tyrosine + 2-Oxoglutarate <=> 3-(4-Hydroxyphenyl)pyruvate + L-Glutamate (R00734, EC 2.6.1.1). Catalysed by aspartate aminotransferase: C6Y53_01660, C6Y53_06760; aspartate aminotransferase: C6Y53_14895.
2-Oxoglutarate => Succinyl-CoA. 2-Oxoglutarate + CoA + NAD+ <=> Succinyl-CoA + CO2 + NADH + H+ (R08549, EC 1.2.1.105). Catalysed by 2-oxoglutarate dehydrogenase E1 component: C6Y53_06655; dihydrolipoyl dehydrogenase: lpdA (C6Y53_06645), lpdA (C6Y53_13985), lpdA (C6Y53_17670); 2-oxoglutarate dehydrogenase E2 component (dihydrolipoamide succinyltransferase): odhB (C6Y53_06650).
2-Oxoadipate => Glutaryl-CoA. 2-Oxoadipate + CoA + NAD+ <=> Glutaryl-CoA + CO2 + NADH + H+ (R01933, EC 1.2.1.-). Catalysed by dihydrolipoyl dehydrogenase: lpdA; 2-oxoglutarate dehydrogenase E2 component (dihydrolipoamide succinyltransferase): odhB.
Pyruvate => Acetyl-CoA. Pyruvate + CoA + NAD+ <=> Acetyl-CoA + CO2 + NADH + H+ (R00209, EC 1.2.1.104). Catalysed by pyruvate dehydrogenase E1 component subunit alpha: pdhA (C6Y53_13905); pyruvate dehydrogenase E1 component subunit beta: C6Y53_13910; pyruvate dehydrogenase E1 component: aceE (C6Y53_13975); dihydrolipoyl dehydrogenase: lpdA; pyruvate dehydrogenase E2 component (dihydrolipoyllysine-residue acetyltransferase): C6Y53_13920, aceF (C6Y53_13980).
3-Methyl-2-oxobutanoic acid => 2-Methylpropanoyl-CoA. 3-Methyl-2-oxobutanoic acid + CoA + NAD+ <=> 2-Methylpropanoyl-CoA + CO2 + NADH + H+ (R01210, EC 1.2.1.25). Catalysed by dihydrolipoyl dehydrogenase: lpdA; 2-oxoisovalerate dehydrogenase E1 component: C6Y53_06765.
2-Oxobutanoate <=> (S)-2-Aminobutanoate. (S)-2-Aminobutanoate + 2-Oxoglutarate <=> 2-Oxobutanoate + L-Glutamate (R10991, EC 2.6.1.42). Catalysed by branched-chain amino acid aminotransferase: C6Y53_05275, C6Y53_11895, C6Y53_14675.
(S)-3-Methyl-2-oxopentanoic acid => (S)-2-Methylbutanoyl-CoA. (S)-3-Methyl-2-oxopentanoic acid + CoA + NAD+ <=> (S)-2-Methylbutanoyl-CoA + CO2 + NADH + H+ (R03171, EC 1.2.1.25). Catalysed by dihydrolipoyl dehydrogenase: lpdA; 2-oxoisovalerate dehydrogenase E1 component: C6Y53_06765.
Oxaloacetate <=> L-Aspartate. L-Aspartate + 2-Oxoglutarate <=> Oxaloacetate + L-Glutamate (R00355, EC 2.6.1.1). Catalysed by aspartate aminotransferase: C6Y53_01660, C6Y53_06760; aspartate aminotransferase: C6Y53_14895.
alpha-Isopropylmalate => (2R,3S)-3-Isopropylmalate. (2R,3S)-3-Isopropylmalate <=> alpha-Isopropylmalate (R10170, EC 4.2.1.33). Catalysed by 3-isopropylmalate/(R)-2-methylmalate dehydratase large subunit: leuC; 3-isopropylmalate/(R)-2-methylmalate dehydratase small subunit: leuD.
(2R,3S)-3-Isopropylmalate => 4-Methyl-2-oxopentanoate. (2R,3S)-3-Isopropylmalate + NAD+ <=> 4-Methyl-2-oxopentanoate + CO2 + NADH + H+ (R10052, EC 1.1.1.85). Catalysed by 3-isopropylmalate dehydrogenase: leuB.
4-Methyl-2-oxopentanoate <=> L-Leucine. L-Leucine + 2-Oxoglutarate <=> 4-Methyl-2-oxopentanoate + L-Glutamate (R01090, EC 2.6.1.42). Catalysed by branched-chain amino acid aminotransferase: C6Y53_05275, C6Y53_11895, C6Y53_14675.
4-Methyl-2-oxopentanoate => 3-Methylbutanoyl-CoA. 4-Methyl-2-oxopentanoate + CoA + NAD+ <=> 3-Methylbutanoyl-CoA + CO2 + NADH + H+ (R01651, EC 1.2.1.25). Catalysed by dihydrolipoyl dehydrogenase: lpdA; 2-oxoisovalerate dehydrogenase E1 component: C6Y53_06765.
L-Alanine <=> Pyruvate. L-Alanine + Glyoxylate <=> Pyruvate + Glycine (R00369, EC 2.6.1.44). Catalysed by alanine-glyoxylate transaminase / serine-glyoxylate transaminase / serine-pyruvate transaminase: C6Y53_02415.
2-(2'-Methylthio)ethylmalic acid <=> 3-(2'-Methylthio)ethylmalic acid (R08620, EC 4.2.1.170). Catalysed by 3-isopropylmalate/(R)-2-methylmalate dehydratase large subunit: leuC.
Links 2-Oxo-5-methylthiopentanoic acid and Homomethionine. 2-Oxo-5-methylthiopentanoic acid + L-Amino acid <=> Homomethionine + 2-Oxo acid (R08622, EC 2.6.1.-). Catalysed by branched-chain amino acid aminotransferase: C6Y53_05275, C6Y53_11895, C6Y53_14675.
2-(3'-Methylthio)propylmalic acid <=> 3-(3'-Methylthio)propylmalic acid (R08624, EC 4.2.1.170). Catalysed by 3-isopropylmalate/(R)-2-methylmalate dehydratase large subunit: leuC.
Links 2-Oxo-6-methylthiohexanoic acid and Dihomomethionine. 2-Oxo-6-methylthiohexanoic acid + L-Amino acid <=> Dihomomethionine + 2-Oxo acid (R08626, EC 2.6.1.-). Catalysed by branched-chain amino acid aminotransferase: C6Y53_05275, C6Y53_11895, C6Y53_14675.
2-(4'-Methylthio)butylmalic acid <=> 3-(4'-Methylthio)butylmalic acid (R08628, EC 4.2.1.170). Catalysed by 3-isopropylmalate/(R)-2-methylmalate dehydratase large subunit: leuC.
2-(5'-Methylthio)pentylmalic acid <=> 3-(5'-Methylthio)pentylmalic acid (R08634, EC 4.2.1.170). Catalysed by 3-isopropylmalate/(R)-2-methylmalate dehydratase large subunit: leuC.
2-(6'-Methylthio)hexylmalic acid <=> 3-(6'-Methylthio)hexylmalic acid (R08641, EC 4.2.1.170). Catalysed by 3-isopropylmalate/(R)-2-methylmalate dehydratase large subunit: leuC.
2-(7'-Methylthio)heptylmalic acid <=> 3-(7'-Methylthio)heptylmalic acid (R08645, EC 4.2.1.170). Catalysed by 3-isopropylmalate/(R)-2-methylmalate dehydratase large subunit: leuC.

[Modules complete in this genome]
Valine/isoleucine biosynthesis, pyruvate => valine / 2-oxobutanoate => isoleucine (M00019)
Ornithine biosynthesis, glutamate => ornithine (M00028)
Citrate cycle, first carbon oxidation, oxaloacetate => 2-oxoglutarate (M00010)
Citrate cycle, second carbon oxidation, 2-oxoglutarate => oxaloacetate (M00011)
Leucine biosynthesis, 2-oxoisovalerate => 2-oxoisocaproate (M00432)
Pyruvate oxidation, pyruvate => acetyl-CoA (M00307)
